One subsystem of KBase model GCF_000092565.1, a genome-scale metabolic model of Leptospira interrogans serovar Lai str. 56601: 10 reactions.
The model file names no subsystems; reactions are grouped by the subsystem or pathway that their identifiers have in BiGG, VMH, KEGG or MetaCyc, so a group may be only a fragment of its pathway.

1. LPS heptose kinase I (LPS core synthesis)
   ATP + heptosyl-heptosyl-kdo2-lipidA -> ADP + 4 H+ + phospho-heptosyl-heptosyl-kdo2-lipidA  (cytosol)

2. heptosyltransferase III (LPS core synthesis)
   ADP-L-glycero-D-manno-heptose + phospho-heptosyl-heptosyl-kdo2-lipidA -> ADP + heptosyl-phospho-heptosyl-heptosyl-kdo2-lipidA  (cytosol)

3. LPS heptose kinase II (LPS core synthesis)
   ATP + heptosyl-phospho-heptosyl-heptosyl-kdo2-lipidA -> ADP + H+ + phospho-heptosyl-phospho-heptosyl-heptosyl-kdo2-lipidA  (cytosol)

4. 3-deoxy-D-manno-octulosonic acid transferase III (LPS core biosynthesis)
   CMP-KDO + phospho-heptosyl-phospho-heptosyl-heptosyl-kdo2-lipidA -> CMP + H+ + kdo-phospho-heptosyl-phospho-heptosyl-heptosyl-kdo2-lipidA  (cytosol)

5. rhamnosyltransferase I (LPS core biosynthesis)
   4 H+ + dTDP-rhamnose + kdo-phospho-heptosyl-phospho-heptosyl-heptosyl-kdo2-lipidA -> dTDP + inner core oligosaccharide lipid A  (cytosol)

6. glucosyltransferase I (LPS core synthesis)
   UDP-glucose + inner core oligosaccharide lipid A -> UDP + 4 H+ + glucosyl-inner core oligosaccharide lipid A  (cytosol)

7. galactosyltransferase I (LPS core synthesis)
   UDP-glucose + glucosyl-inner core oligosaccharide lipid A -> UDP + galactosyl-glucosyl-inner core oligosaccharide lipid A  (cytosol)

8. glucosyltransferase II (LPS core synthesis)
   UDP-glucose + galactosyl-glucosyl-inner core oligosaccharide lipid A -> UDP + glucosyl-galactosyl-glucosyl-inner core oligosaccharide lipid A  (cytosol)

9. glucosyltransferase III (LPS core synthesis)
   UDP-glucose + glucosyl-galactosyl-glucosyl-inner core oligosaccharide lipid A -> UDP + glucosyl-glucosyl-galactosyl-glucosyl-inner core oligosaccharide lipid A  (cytosol)

10. heptosyltransferase IV (LPS core synthesis)
   ADP-L-glycero-D-manno-heptose + glucosyl-glucosyl-galactosyl-glucosyl-inner core oligosaccharide lipid A -> ADP + core oligosaccharide lipid A  (cytosol)

Subsystem: Lipopolysaccharide Biosynthesis / Recycling